Transport, periplasmatic in Escherichia coli cloneA i1 (part 3 of 6)
Subsystem of AGORA2 Escherichia coli cloneA i1, a genome-scale metabolic model of Escherichia coli cloneA i1, version 2.01. It holds 1135 reactions.

371. Glucuronate transport in via proton symport cerivastatin-M1-glucuronide, periplasmatic (CVM1GLUCt2pp)
   cerivastatin-M1-glucuronide [periplasm] + H+ [periplasm] → cerivastatin-M1-glucuronide [cytosol] + H+ [cytosol]

372. cerivastatin-M23-glucuronide diffusion extracellular to periplasm (CVM23GLUCtex)
   cerivastatin-M23-glucuronide [extracellular space] ⇌ cerivastatin-M23-glucuronide [periplasm]

373. Glucuronate transport in via proton symport cerivastatin-M23-glucuronide, periplasmatic (CVM23GLUCt2pp)
   cerivastatin-M23-glucuronide [periplasm] + H+ [periplasm] → cerivastatin-M23-glucuronide [cytosol] + H+ [cytosol]

374. Cytidine diffusion extracellular to periplasm (CYTDtex)
   Cytidine [extracellular space] ⇌ Cytidine [periplasm]

375. Cytidine Transport in via Proton Symport, Reversible, periplasmatic (CYTDt2rpp)
   Cytidine [periplasm] + H+ [periplasm] ⇌ Cytidine [cytosol] + H+ [cytosol]

376. Deaminated Amiodarone Glucuronide (M14) diffusion extracellular to periplasm (DAA_GLCtex)
   Deaminated Amiodarone Glucuronide (M14) [extracellular space] ⇌ Deaminated Amiodarone Glucuronide (M14) [periplasm]

377. Glucuronate transport in via proton symport Deaminated Amiodarone Glucuronide (M14), periplasmatic (DAA_GLCt2pp)
   Deaminated Amiodarone Glucuronide (M14) [periplasm] + H+ [periplasm] → Deaminated Amiodarone Glucuronide (M14) [cytosol] + H+ [cytosol]

378. beta-glucuronidase reaction product export Deaminated Amiodarone (M5), periplasmatic (DAAtepp)
   Deaminated Amiodarone (M5) [cytosol] → Deaminated Amiodarone (M5) [periplasm]

379. Deaminated Amiodarone (M5) diffusion extracellular to periplasm (DAAtex)
   Deaminated Amiodarone (M5) [extracellular space] ⇌ Deaminated Amiodarone (M5) [periplasm]

380. 2-deoxyadenosine diffusion extracellular to periplasm (DAD_2tex)
   2-deoxyadenosine [extracellular space] ⇌ 2-deoxyadenosine [periplasm]

381. deoxyadenosine transport in via proton symport reversible, periplasmatic (DADNt2rpp)
   2-deoxyadenosine [periplasm] + H+ [periplasm] ⇌ 2-deoxyadenosine [cytosol] + H+ [cytosol]

382. Diclofenac Acyl Glucuronide diffusion extracellular to periplasm (DCF_GLCtex)
   Diclofenac Acyl Glucuronide [extracellular space] ⇌ Diclofenac Acyl Glucuronide [periplasm]

383. Glucuronate transport in via proton symport Diclofenac Acyl Glucuronide, periplasmatic (DCF_GLCt2pp)
   Diclofenac Acyl Glucuronide [periplasm] + H+ [periplasm] → Diclofenac Acyl Glucuronide [cytosol] + H+ [cytosol]

384. beta-glucuronidase reaction product export Diclofenac, periplasmatic (DCFtepp)
   Diclofenac [cytosol] → Diclofenac [periplasm]

385. Diclofenac diffusion extracellular to periplasm (DCFtex)
   Diclofenac [extracellular space] ⇌ Diclofenac [periplasm]

386. deoxycholic acid diffusion extracellular to periplasm (DCHACtex)
   deoxycholic acid [extracellular space] ⇌ deoxycholic acid [periplasm]

387. Deoxycytidine diffusion extracellular to periplasm (DCYTtex)
   Deoxycytidine [extracellular space] ⇌ Deoxycytidine [periplasm]

388. deoxycytidine transport in via proton symport reversible, periplasmatic (DCYTt2rpp)
   Deoxycytidine [periplasm] + H+ [periplasm] ⇌ Deoxycytidine [cytosol] + H+ [cytosol]

389. Di-N-Desethylamiodarone Glucuronide Conjugate (DDEA_Glc)  diffusion extracellular to periplasm (DDEA_GLCtex)
   Di-N-Desethylamiodarone Glucuronide Conjugate (DDEA_Glc) [extracellular space] ⇌ Di-N-Desethylamiodarone Glucuronide Conjugate (DDEA_Glc) [periplasm]

390. Glucuronate transport in via proton symport Di-N-Desethylamiodarone Glucuronide Conjugate (DDEA_Glc), periplasmatic (DDEA_GLCt2pp)
   Di-N-Desethylamiodarone Glucuronide Conjugate (DDEA_Glc) [periplasm] + H+ [periplasm] → Di-N-Desethylamiodarone Glucuronide Conjugate (DDEA_Glc) [cytosol] + H+ [cytosol]

391. beta-glucuronidase reaction product export Di-N-Desethylamiodarone (DDEA), periplasmatic (DDEAtepp)
   Di-N-Desethylamiodarone (DDEA) [cytosol] → Di-N-Desethylamiodarone (DDEA) [periplasm]

392. Di-N-Desethylamiodarone (DDEA)  diffusion extracellular to periplasm (DDEAtex)
   Di-N-Desethylamiodarone (DDEA) [extracellular space] ⇌ Di-N-Desethylamiodarone (DDEA) [periplasm]

393. Desmethylastemozole Glucuronide diffusion extracellular to periplasm (DES_ASTZL_GLCtex)
   Desmethylastemozole Glucuronide [extracellular space] ⇌ Desmethylastemozole Glucuronide [periplasm]

394. Glucuronate transport in via proton symport Desmethylastemozole Glucuronide, periplasmatic (DES_ASTZL_GLCt2pp)
   Desmethylastemozole Glucuronide [periplasm] + H+ [periplasm] → Desmethylastemozole Glucuronide [cytosol] + H+ [cytosol]

395. beta-glucuronidase reaction product export Desmethylastemizole, periplasmatic (DES_ASTZLtepp)
   Desmethylastemizole [cytosol] → Desmethylastemizole [periplasm]

396. Desmethylastemizole diffusion extracellular to periplasm (DES_ASTZLtex)
   Desmethylastemizole [extracellular space] ⇌ Desmethylastemizole [periplasm]

397. Gemcitabine diffusion extracellular to periplasm (DFDCYTDtex)
   Gemcitabine [extracellular space] ⇌ Gemcitabine [periplasm]

398. Cytidine Deaminase (Gemcitabine), periplasmatic (DFDCYTDDepp)
   Gemcitabine + H2O + H+ → 2,2-Difluorodeoxyuridine + Ammonium  (periplasm)

399. 2,2-Difluorodeoxyuridine diffusion extracellular to periplasm (DFDURItex)
   2,2-Difluorodeoxyuridine [extracellular space] ⇌ 2,2-Difluorodeoxyuridine [periplasm]

400. glycochenodeoxycholate diffusion extracellular to periplasm (DGCHOLtex)
   glycochenodeoxycholate [extracellular space] ⇌ glycochenodeoxycholate [periplasm]

401. Deoxyguanosine diffusion extracellular to periplasm (DGSNtex)
   Deoxyguanosine [extracellular space] ⇌ Deoxyguanosine [periplasm]

402. deoxyguanosine transport in via proton symport, periplasmatic (DGSNt2pp)
   Deoxyguanosine [periplasm] + H+ [periplasm] → Deoxyguanosine [cytosol] + H+ [cytosol]

403. 5,6-Dihydro-5-fluorouracil diffusion extracellular to periplasm (DH5FURAtex)
   5,6-Dihydro-5-fluorouracil [extracellular space] ⇌ 5,6-Dihydro-5-fluorouracil [periplasm]

404. 5,6-Dihydro 5-Fluoro Uracil Transport via Faciliated Diffusion, periplasmatic (DH5FURAtpp)
   5,6-Dihydro-5-fluorouracil [periplasm] ⇌ 5,6-Dihydro-5-fluorouracil [cytosol]

405. Digoxin 16-Glucuronide diffusion extracellular to periplasm (DIGOXIN_GLCtex)
   Digoxin 16-Glucuronide [extracellular space] ⇌ Digoxin 16-Glucuronide [periplasm]

406. Glucuronate transport in via proton symport Digoxin 16-Glucuronide, periplasmatic (DIGOXIN_GLCt2pp)
   Digoxin 16-Glucuronide [periplasm] + H+ [periplasm] → Digoxin 16-Glucuronide [cytosol] + H+ [cytosol]

407. beta-glucuronidase reaction product export Digoxin, periplasmatic (DIGOXINtepp)
   Digoxin [cytosol] → Digoxin [periplasm]

408. Digoxin diffusion extracellular to periplasm (DIGOXINtex)
   Digoxin [extracellular space] ⇌ Digoxin [periplasm]

409. Deoxyinosine diffusion extracellular to periplasm (DINtex)
   Deoxyinosine [extracellular space] ⇌ Deoxyinosine [periplasm]

410. deoxyinosine transport in via proton symport, periplasmatic (DINSt2pp)
   Deoxyinosine [periplasm] + H+ [periplasm] → Deoxyinosine [cytosol] + H+ [cytosol]

411. Deleobuvir Glucuronide diffusion extracellular to periplasm (DLB_GLCtex)
   Deleobuvir Glucuronide [extracellular space] ⇌ Deleobuvir Glucuronide [periplasm]

412. Glucuronate transport in via proton symport Deleobuvir Glucuronide, periplasmatic (DLB_GLCt2pp)
   Deleobuvir Glucuronide [periplasm] + H+ [periplasm] → Deleobuvir Glucuronide [cytosol] + H+ [cytosol]

413. beta-glucuronidase reaction product export Deleobuvir, periplasmatic (DLBtepp)
   Deleobuvir [cytosol] → Deleobuvir [periplasm]

414. Deleobuvir diffusion extracellular to periplasm (DLBtex)
   Deleobuvir [extracellular space] ⇌ Deleobuvir [periplasm]

415. Dimethylamine diffusion extracellular to periplasm (DMAtex)
   Dimethylamine [extracellular space] ⇌ Dimethylamine [periplasm]

416. Dimethylamine transport via proton symport, reversible, periplasmatic (DMAt2rpp)
   Dimethylamine [periplasm] + H+ [periplasm] ⇌ Dimethylamine [cytosol] + H+ [cytosol]

417. Dimethyl sulfoxide diffusion extracellular to periplasm (DMSOtex)
   Dimethyl sulfoxide [extracellular space] ⇌ Dimethyl sulfoxide [periplasm]

418. Dimethyl sulfide diffusion extracellular to periplasm (DMStex)
   Dimethyl sulfide [extracellular space] ⇌ Dimethyl sulfide [periplasm]

419. beta-glucuronidase reaction product export 5-O-Desmethyl Donepezil, periplasmatic (DNPZ_5DEStepp)
   5-O-Desmethyl Donepezil [cytosol] → 5-O-Desmethyl Donepezil [periplasm]

420. 5-O-Desmethyl Donepezil diffusion extracellular to periplasm (DNPZ_5DEStex)
   5-O-Desmethyl Donepezil [extracellular space] ⇌ 5-O-Desmethyl Donepezil [periplasm]

421. beta-glucuronidase reaction product export 6-O-Desmethyldonepezil, periplasmatic (DNPZ_6DEStepp)
   6-O-Desmethyldonepezil [cytosol] → 6-O-Desmethyldonepezil [periplasm]

422. 6-O-Desmethyldonepezil diffusion extracellular to periplasm (DNPZ_6DEStex)
   6-O-Desmethyldonepezil [extracellular space] ⇌ 6-O-Desmethyldonepezil [periplasm]

423. Donepezil Metabolite M11 diffusion extracellular to periplasm (DNPZ_M11tex)
   Donepezil Metabolite M11 [extracellular space] ⇌ Donepezil Metabolite M11 [periplasm]

424. Glucuronate transport in via proton symport Donepezil Metabolite M11, periplasmatic (DNPZ_M11t2pp)
   Donepezil Metabolite M11 [periplasm] + H+ [periplasm] → Donepezil Metabolite M11 [cytosol] + H+ [cytosol]

425. Donepezil Metabolite M12 diffusion extracellular to periplasm (DNPZ_M12tex)
   Donepezil Metabolite M12 [extracellular space] ⇌ Donepezil Metabolite M12 [periplasm]

426. Glucuronate transport in via proton symport Donepezil Metabolite M12, periplasmatic (DNPZ_M12t2pp)
   Donepezil Metabolite M12 [periplasm] + H+ [periplasm] → Donepezil Metabolite M12 [cytosol] + H+ [cytosol]

427. Donepezil Metabolite M13 diffusion extracellular to periplasm (DNPZ_M13tex)
   Donepezil Metabolite M13 [extracellular space] ⇌ Donepezil Metabolite M13 [periplasm]

428. Glucuronate transport in via proton symport Donepezil Metabolite M13, periplasmatic (DNPZ_M13t2pp)
   Donepezil Metabolite M13 [periplasm] + H+ [periplasm] → Donepezil Metabolite M13 [cytosol] + H+ [cytosol]

429. Donepezil Metabolite M14 diffusion extracellular to periplasm (DNPZ_M14tex)
   Donepezil Metabolite M14 [extracellular space] ⇌ Donepezil Metabolite M14 [periplasm]

430. Glucuronate transport in via proton symport Donepezil Metabolite M14, periplasmatic (DNPZ_M14t2pp)
   Donepezil Metabolite M14 [periplasm] + H+ [periplasm] → Donepezil Metabolite M14 [cytosol] + H+ [cytosol]

431. beta-glucuronidase reaction product export Donepezil Metabolite M9, periplasmatic (DNPZ_M9tepp)
   Donepezil Metabolite M9 [cytosol] → Donepezil Metabolite M9 [periplasm]

432. Donepezil Metabolite M9 diffusion extracellular to periplasm (DNPZ_M9tex)
   Donepezil Metabolite M9 [extracellular space] ⇌ Donepezil Metabolite M9 [periplasm]

433. Etravarine Dihydroxylated Glucuronide diffusion extracellular to periplasm (DOH_ETR_GLCtex)
   Etravarine Dihydroxylated Glucuronide [extracellular space] ⇌ Etravarine Dihydroxylated Glucuronide [periplasm]

434. Glucuronate transport in via proton symport Etravarine Dihydroxylated Glucuronide, periplasmatic (DOH_ETR_GLCt2pp)
   Etravarine Dihydroxylated Glucuronide [periplasm] + H+ [periplasm] → Etravarine Dihydroxylated Glucuronide [cytosol] + H+ [cytosol]

435. beta-glucuronidase reaction product export Etravarine Dihydroxylated (M4  M5  M6), periplasmatic (DOH_ETRtepp)
   Etravarine Dihydroxylated (M4, M5, M6) [cytosol] → Etravarine Dihydroxylated (M4, M5, M6) [periplasm]

436. Etravarine Dihydroxylated (M4, M5, M6) diffusion extracellular to periplasm (DOH_ETRtex)
   Etravarine Dihydroxylated (M4, M5, M6) [extracellular space] ⇌ Etravarine Dihydroxylated (M4, M5, M6) [periplasm]

437. Dihydroxyvoriconazole Glucuronide diffusion extracellular to periplasm (DOH_VCZ_GLCtex)
   Dihydroxyvoriconazole Glucuronide [extracellular space] ⇌ Dihydroxyvoriconazole Glucuronide [periplasm]

438. Glucuronate transport in via proton symport Dihydroxyvoriconazole Glucuronide, periplasmatic (DOH_VCZ_GLCt2pp)
   Dihydroxyvoriconazole Glucuronide [periplasm] + H+ [periplasm] → Dihydroxyvoriconazole Glucuronide [cytosol] + H+ [cytosol]

439. beta-glucuronidase reaction product export Dihydroxyvoriconazole, periplasmatic (DOH_VCZtepp)
   Dihydroxyvoriconazole [cytosol] → Dihydroxyvoriconazole [periplasm]

440. Dihydroxyvoriconazole diffusion extracellular to periplasm (DOH_VCZtex)
   Dihydroxyvoriconazole [extracellular space] ⇌ Dihydroxyvoriconazole [periplasm]

441. 2-deoxy-D-ribose diffusion extracellular to periplasm (DRIBtex)
   2-deoxy-D-ribose [extracellular space] ⇌ 2-deoxy-D-ribose [periplasm]

442. Deoxyribose transport via ABC system, periplasmatic (DRIBabcpp)
   ATP [cytosol] + 2-deoxy-D-ribose [periplasm] + H2O [cytosol] → ADP [cytosol] + 2-deoxy-D-ribose [cytosol] + H+ [cytosol] + phosphate [cytosol]

443. Deoxyuridine diffusion extracellular to periplasm (DURItex)
   Deoxyuridine [extracellular space] ⇌ Deoxyuridine [periplasm]

444. deoxyuridine transport in via proton symport, periplasmatic (DURIt2pp)
   Deoxyuridine [periplasm] + H+ [periplasm] → Deoxyuridine [cytosol] + H+ [cytosol]

445. Dextrorphan O-Glucuronide diffusion extracellular to periplasm (DXO_GLCtex)
   Dextrorphan O-Glucuronide [extracellular space] ⇌ Dextrorphan O-Glucuronide [periplasm]

446. Glucuronate transport in via proton symport Dextrorphan O-Glucuronide, periplasmatic (DXO_GLCt2pp)
   Dextrorphan O-Glucuronide [periplasm] + H+ [periplasm] → Dextrorphan O-Glucuronide [cytosol] + H+ [cytosol]

447. beta-glucuronidase reaction product export Dextrorphan, periplasmatic (DXOtepp)
   Dextrorphan [cytosol] → Dextrorphan [periplasm]

448. Dextrorphan diffusion extracellular to periplasm (DXOtex)
   Dextrorphan [extracellular space] ⇌ Dextrorphan [periplasm]

449. Efavirenz Glucuronide diffusion extracellular to periplasm (EFV_GLCtex)
   Efavirenz Glucuronide [extracellular space] ⇌ Efavirenz Glucuronide [periplasm]

450. Glucuronate transport in via proton symport Efavirenz Glucuronide, periplasmatic (EFV_GLCt2pp)
   Efavirenz Glucuronide [periplasm] + H+ [periplasm] → Efavirenz Glucuronide [cytosol] + H+ [cytosol]

451. beta-glucuronidase reaction product export Efavirenz, periplasmatic (EFVtepp)
   Efavirenz [cytosol] → Efavirenz [periplasm]

452. Efavirenz diffusion extracellular to periplasm (EFVtex)
   Efavirenz [extracellular space] ⇌ Efavirenz [periplasm]

453. Eltrombopag Glucuronide (M2) diffusion extracellular to periplasm (ELTR_GLCtex)
   Eltrombopag Glucuronide (M2) [extracellular space] ⇌ Eltrombopag Glucuronide (M2) [periplasm]

454. Glucuronate transport in via proton symport Eltrombopag Glucuronide (M2), periplasmatic (ELTR_GLCt2pp)
   Eltrombopag Glucuronide (M2) [periplasm] + H+ [periplasm] → Eltrombopag Glucuronide (M2) [cytosol] + H+ [cytosol]

455. Eltrombopag M3 (Glucuronide Conjugate) diffusion extracellular to periplasm (ELTR_M3tex)
   Eltrombopag M3 (Glucuronide Conjugate) [extracellular space] ⇌ Eltrombopag M3 (Glucuronide Conjugate) [periplasm]

456. Glucuronate transport in via proton symport Eltrombopag M3 (Glucuronide Conjugate), periplasmatic (ELTR_M3t2pp)
   Eltrombopag M3 (Glucuronide Conjugate) [periplasm] + H+ [periplasm] → Eltrombopag M3 (Glucuronide Conjugate) [cytosol] + H+ [cytosol]

457. Eltrombopag M4 (Glucuronide Conjugate) diffusion extracellular to periplasm (ELTR_M4tex)
   Eltrombopag M4 (Glucuronide Conjugate) [extracellular space] ⇌ Eltrombopag M4 (Glucuronide Conjugate) [periplasm]

458. Glucuronate transport in via proton symport Eltrombopag M4 (Glucuronide Conjugate), periplasmatic (ELTR_M4t2pp)
   Eltrombopag M4 (Glucuronide Conjugate) [periplasm] + H+ [periplasm] → Eltrombopag M4 (Glucuronide Conjugate) [cytosol] + H+ [cytosol]

459. beta-glucuronidase reaction product export Eltrombopag, periplasmatic (ELTRtepp)
   Eltrombopag [cytosol] → Eltrombopag [periplasm]

460. Eltrombopag diffusion extracellular to periplasm (ELTRtex)
   Eltrombopag [extracellular space] ⇌ Eltrombopag [periplasm]

461. 17beta-estradiol 3-glucosiduronic acid diffusion extracellular to periplasm (ESTRADIOLGLCtex)
   17beta-estradiol 3-glucosiduronic acid [extracellular space] ⇌ 17beta-estradiol 3-glucosiduronic acid [periplasm]

462. Glucuronate transport in via proton symport estradiol-17-glucuronide, periplasmatic (ESTRADIOLGLCt2ipp)
   17beta-estradiol 3-glucosiduronic acid [periplasm] + H+ [periplasm] → 17beta-estradiol 3-glucosiduronic acid [cytosol] + H+ [cytosol]

463. beta-glucuronidase reaction product export estradiol, periplasmatic (ESTRADIOLtepp)
   Estradiol c [cytosol] → Estradiol c [periplasm]

464. estradiol diffusion extracellular to periplasm (ESTRADIOLtex)
   Estradiol c [extracellular space] ⇌ Estradiol c [periplasm]

465. 16-Glucuronide-estriol diffusion extracellular to periplasm (ESTRIOLGLCtex)
   16-Glucuronide-estriol [extracellular space] ⇌ 16-Glucuronide-estriol [periplasm]

466. Glucuronate transport in via proton symport estriol-16-glucuronide, periplasmatic (ESTRIOLGLCt2pp)
   16-Glucuronide-estriol [periplasm] + H+ [periplasm] → 16-Glucuronide-estriol [cytosol] + H+ [cytosol]

467. beta-glucuronidase reaction product export estriol, periplasmatic (ESTRIOLtepp)
   Estriol c [cytosol] → Estriol c [periplasm]

468. estriol diffusion extracellular to periplasm (ESTRIOLtex)
   Estriol c [extracellular space] ⇌ Estriol c [periplasm]

469. estrone 3-glucosiduronic acid diffusion extracellular to periplasm (ESTRONEGLCtex)
   estrone 3-glucosiduronic acid [extracellular space] ⇌ estrone 3-glucosiduronic acid [periplasm]

470. Glucuronate transport in via proton symport Estrone-3-glucuronide, periplasmatic (ESTRONEGLCt2pp)
   estrone 3-glucosiduronic acid [periplasm] + H+ [periplasm] → estrone 3-glucosiduronic acid [cytosol] + H+ [cytosol]

471. estrone diffusion extracellular to periplasm (ESTRONEtex)
   Estrone cytosol [extracellular space] ⇌ Estrone cytosol [periplasm]

472. beta-glucuronidase reaction product export estrone, periplasmatic (ESTRONEtpp)
   Estrone cytosol [cytosol] → Estrone cytosol [periplasm]

473. etha[c] diffusion extracellular to periplasm (ETHAtex)
   Ethanolamine [extracellular space] ⇌ Ethanolamine [periplasm]

474. Ethanolamine transport in via proton symport, periplasmatic (ETHAt2pp)
   Ethanolamine [periplasm] + H+ [periplasm] → Ethanolamine [cytosol] + H+ [cytosol]

475. ethanesulfonate diffusion extracellular to periplasm (ETHSO3tex)
   ethanesulfonate [extracellular space] ⇌ ethanesulfonate [periplasm]

476. ethanesulfonate transport via ABC system, periplasmatic (ETHSO3abcpp)
   ATP [cytosol] + ethanesulfonate [periplasm] + H2O [cytosol] → ADP [cytosol] + ethanesulfonate [cytosol] + H+ [cytosol] + phosphate [cytosol]

477. ethanol diffusion extracellular to periplasm (ETOHtex)
   Ethanol [extracellular space] ⇌ Ethanol [periplasm]

478. ethanol reversible transport via proton symport, periplasmatic (ETOHt2rpp)
   Ethanol [periplasm] + H+ [periplasm] ⇌ Ethanol [cytosol] + H+ [cytosol]

479. Ezetimibe Glucuronide diffusion extracellular to periplasm (EZTMB_GLCtex)
   Ezetimibe Glucuronide [extracellular space] ⇌ Ezetimibe Glucuronide [periplasm]

480. Glucuronate transport in via proton symport Ezetimibe Glucuronide, periplasmatic (EZTMB_GLCt2pp)
   Ezetimibe Glucuronide [periplasm] + H+ [periplasm] → Ezetimibe Glucuronide [cytosol] + H+ [cytosol]

481. beta-glucuronidase reaction product export Ezetimibe, periplasmatic (EZTMBtepp)
   Ezetimibe [cytosol] → Ezetimibe [periplasm]

482. Ezetimibe diffusion extracellular to periplasm (EZTMBtex)
   Ezetimibe [extracellular space] ⇌ Ezetimibe [periplasm]

483. formaldehyde diffusion extracellular to periplasm (FALDtex)
   formaldehyde [extracellular space] ⇌ formaldehyde [periplasm]

484. Free Diffusion, periplasmatic (r1421pp)
   formaldehyde [periplasm] ⇌ formaldehyde [cytosol]

485. 5-Fluorocytosine diffusion extracellular to periplasm (FCSNtex)
   5-Fluorocytosine [extracellular space] ⇌ 5-Fluorocytosine [periplasm]

486. 5-fluorocytosine transport via Faciliated Diffusion, periplasmatic (FCSNtpp)
   5-Fluorocytosine [periplasm] ⇌ 5-Fluorocytosine [cytosol]

487. Fe2+ diffusion extracellular to periplasm (FE2tex)
   Fe2+ [extracellular space] ⇌ Fe2+ [periplasm]

488. iron (II) transport via ABC system, periplasmatic (FE2abcpp)
   ATP [cytosol] + Fe2+ [periplasm] + H2O [cytosol] → ADP [cytosol] + Fe2+ [cytosol] + H+ [cytosol] + phosphate [cytosol]

489. Fe3+ diffusion extracellular to periplasm (FE3tex)
   Fe3+ [extracellular space] ⇌ Fe3+ [periplasm]

490. iron (III) transport via ABC system, periplasmatic (FE3abcpp), EC 3.6.3.30
   ATP [cytosol] + Fe3+ [periplasm] + H2O [cytosol] → ADP [cytosol] + Fe3+ [cytosol] + H+ [cytosol] + phosphate [cytosol]

491. iron III transport, periplasmatic (FE3t4pp)
   Fe3+ [periplasm] → Fe3+ [cytosol]

492. Ferrichrome diffusion extracellular to periplasm (FECRMtex)
   Ferrichrome [extracellular space] ⇌ Ferrichrome [periplasm]

493. Ferrichrome transport via ABC module, periplasmatic (FECRMabcpp), EC 3.6.3.34
   ATP [cytosol] + Ferrichrome [periplasm] + H2O [cytosol] → ADP [cytosol] + Ferrichrome [cytosol] + H+ [cytosol] + phosphate [cytosol]

494. Folate secretion, periplasmatic (FOLtepp)
   Folate [cytosol] → Folate [periplasm]

495. Folate diffusion extracellular to periplasm (FOLtex)
   Folate [extracellular space] ⇌ Folate [periplasm]

496. Formate diffusion extracellular to periplasm (FORtex)
   Formate [extracellular space] ⇌ Formate [periplasm]

497. formate transport via diffusion, periplasmatic (FORtpp)
   Formate [periplasm] ⇌ Formate [cytosol]

498. D-Fructuronate diffusion extracellular to periplasm (FRUURtex)
   D-Fructuronate [extracellular space] ⇌ D-Fructuronate [periplasm]

499. D-fructuronate transport via proton symport, reversible, periplasmatic (FRUURt2rpp)
   D-Fructuronate [periplasm] + H+ [periplasm] ⇌ D-Fructuronate [cytosol] + H+ [cytosol]

500. D-Fructose diffusion extracellular to periplasm (FRUtex)
   D-Fructose [extracellular space] ⇌ D-Fructose [periplasm]

501. D-fructose transport via PEP:Pyr PTS, periplasmatic (FRUptspp)
   D-Fructose [periplasm] + Phosphoenolpyruvate [cytosol] → D-Fructose 1-phosphate [cytosol] + Pyruvate [cytosol]

502. L-Fucose 1-phosphate diffusion extracellular to periplasm (FUC1P_Ltex)
   L-Fucose 1-phosphate [extracellular space] ⇌ L-Fucose 1-phosphate [periplasm]

503. Fucose 1-phosphate transport via phosphate antiport, periplasmatic (F1PPtpp)
   L-Fucose 1-phosphate [periplasm] + 2 phosphate [cytosol] ⇌ L-Fucose 1-phosphate [cytosol] + 2 phosphate [periplasm]

504. Fumarate diffusion extracellular to periplasm (FUMtex)
   Fumarate [extracellular space] ⇌ Fumarate [periplasm]

505. Fumarate transport via proton symport (2 H), periplasmatic (FUMt2_2pp)
   Fumarate [periplasm] + 2 H+ [periplasm] → Fumarate [cytosol] + 2 H+ [cytosol]

506. Fumarate transport via diffusion, periplasmatic (FUMtpp)
   Fumarate [cytosol] ⇌ Fumarate [periplasm]

507. fumarate irreversible transport via symport, periplasmatic (FUMt2pp)
   Fumarate [periplasm] + H+ [periplasm] → Fumarate [cytosol] + H+ [cytosol]

508. fluvstatin-glucuronide diffusion extracellular to periplasm (FVSGLUCtex)
   fluvstatin-glucuronide [extracellular space] ⇌ fluvstatin-glucuronide [periplasm]

509. Glucuronate transport in via proton symport fluvstatin-glucuronide, periplasmatic (FVSGLUCt2pp)
   fluvstatin-glucuronide [periplasm] + H+ [periplasm] → fluvstatin-glucuronide [cytosol] + H+ [cytosol]

510. des-isopropyl-dihydro-fluvastatin-tetranor-glucuronide diffusion extracellular to periplasm (FVSTETGLUtex)
   des-isopropyl-dihydro-fluvastatin-tetranor-glucuronide [extracellular space] ⇌ des-isopropyl-dihydro-fluvastatin-tetranor-glucuronide [periplasm]

511. Glucuronate transport in via proton symport des-isopropyl-dihydro-fluvastatin-tetranor-glucuronide, periplasmatic (FVSTETGLUt2pp)
   des-isopropyl-dihydro-fluvastatin-tetranor-glucuronide [periplasm] + H+ [periplasm] → des-isopropyl-dihydro-fluvastatin-tetranor-glucuronide [cytosol] + H+ [cytosol]

512. beta-glucuronidase reaction product export des-isopropyl-dihydro-fluvastatin-tetranor, periplasmatic (FVSTETtepp)
   des-isopropyl-dihydro-fluvastatin-tetranor [cytosol] → des-isopropyl-dihydro-fluvastatin-tetranor [periplasm]

513. des-isopropyl-dihydro-fluvastatin-tetranor diffusion extracellular to periplasm (FVSTETtex)
   des-isopropyl-dihydro-fluvastatin-tetranor [extracellular space] ⇌ des-isopropyl-dihydro-fluvastatin-tetranor [periplasm]

514. beta-glucuronidase reaction product export fluvastatin, periplasmatic (FVStepp)
   fluvastatin [cytosol] → fluvastatin [periplasm]

515. fluvastatin diffusion extracellular to periplasm (FVStex)
   fluvastatin [extracellular space] ⇌ fluvastatin [periplasm]

516. D-Glucose 6-phosphate diffusion extracellular to periplasm (G6Ptex)
   D-Glucose 6-phosphate [extracellular space] ⇌ D-Glucose 6-phosphate [periplasm]

517. Glucose-6-phosphate transport via phosphate antiport, periplasmatic (G6Pt6_2pp)
   D-Glucose 6-phosphate [periplasm] + 2 phosphate [cytosol] → D-Glucose 6-phosphate [cytosol] + 2 phosphate [periplasm]

518. D-Galactonate diffusion extracellular to periplasm (GALCTN_Dtex)
   D-Galactonate [extracellular space] ⇌ D-Galactonate [periplasm]

519. D-galactonate transport via proton symport, reversible, periplasmatic (GALCTNt2rpp)
   D-Galactonate [periplasm] + H+ [periplasm] ⇌ D-Galactonate [cytosol] + H+ [cytosol]

520. D-Galactarate diffusion extracellular to periplasm (GALCT_Dtex)
   D-Galactarate [extracellular space] ⇌ D-Galactarate [periplasm]

521. galactarate transport in via proton symport, periplasmatic (GALACtpp)
   D-Galactarate [periplasm] + H+ [periplasm] ⇌ D-Galactarate [cytosol] + H+ [cytosol]

522. galactitol diffusion extracellular to periplasm (GALTtex)
   galactitol [extracellular space] ⇌ galactitol [periplasm]

523. Galactitol transport via PEP:Pyr PTS, periplasmatic (GALTptspp)
   galactitol [periplasm] + Phosphoenolpyruvate [cytosol] → Galactitol 1-phosphate [cytosol] + Pyruvate [cytosol]

524. galacturonate transport in via proton symport, periplasmatic (GALURt2rpp)
   D-Galacturonate [cytosol] + H+ [cytosol] ⇌ D-Galacturonate [periplasm] + H+ [periplasm]

525. D-Galacturonate diffusion extracellular to periplasm (GALURtex)
   D-Galacturonate [extracellular space] ⇌ D-Galacturonate [periplasm]

526. D-Galactose diffusion extracellular to periplasm (GALtex)
   D-Galactose [extracellular space] ⇌ D-Galactose [periplasm]

527. D-galactose transport via ABC system, periplasmatic (GALabcpp), EC 3.6.3.17
   ATP [cytosol] + D-Galactose [periplasm] + H2O [cytosol] → ADP [cytosol] + D-Galactose [cytosol] + H+ [cytosol] + phosphate [cytosol]

528. Galactose Transport (Uniport), periplasmatic (GALt1rpp)
   D-Galactose [periplasm] ⇌ D-Galactose [cytosol]

529. D-Galactose Transport via Proton Symport, periplasmatic (GALt2_2ipp)
   D-Galactose [periplasm] + 2 H+ [periplasm] → D-Galactose [cytosol] + 2 H+ [cytosol]

530. D-Glucosamine diffusion extracellular to periplasm (GAMtex)
   D-Glucosamine [extracellular space] ⇌ D-Glucosamine [periplasm]

531. D-glucosamine transport via PEP:Pyr PTS, periplasmatic (GAMptspp)
   D-Glucosamine [periplasm] + Phosphoenolpyruvate [cytosol] → D-Glucosamine 6-phosphate [cytosol] + Pyruvate [cytosol]

532. gamma-butyrobetaine transport, periplasmatic (GBBTNtpp)
   gamma-butyrobetaine [cytosol] → gamma-butyrobetaine [periplasm]

533. Glycocholate diffusion extracellular to periplasm (GCHOLAtex)
   glycocholate [extracellular space] ⇌ glycocholate [periplasm]

534. glucuronide-conjugate of 3-methoxy-acetaminophen diffusion extracellular to periplasm (GLC3MEACPtex)
   glucuronide-conjugate of 3-methoxy-acetaminophen [extracellular space] ⇌ glucuronide-conjugate of 3-methoxy-acetaminophen [periplasm]

535. Glucuronate transport in via proton symport glucuronide-conjugate of 3-methoxy-acetaminophen, periplasmatic (GLC3MEACPt2pp)
   glucuronide-conjugate of 3-methoxy-acetaminophen [periplasm] + H+ [periplasm] → glucuronide-conjugate of 3-methoxy-acetaminophen [cytosol] + H+ [cytosol]

536. D-gluconate diffusion extracellular to periplasm (GLCNtex)
   D-gluconate [extracellular space] ⇌ D-gluconate [periplasm]

537. D-gluconate transport via proton symport, reversible, periplasmatic (GLCNt2rpp)
   D-gluconate [periplasm] + H+ [periplasm] ⇌ D-gluconate [cytosol] + H+ [cytosol]

538. D-glucarate(2-) diffusion extracellular to periplasm (GLCRtex)
   D-glucarate(2-) [extracellular space] ⇌ D-glucarate(2-) [periplasm]

539. glucarate transport in via proton symport, periplasmatic (GLCRt2pp)
   D-glucarate(2-) [periplasm] + H+ [periplasm] ⇌ D-glucarate(2-) [cytosol] + H+ [cytosol]

540. D-glucuronate diffusion extracellular to periplasm (GLCURtex)
   D-glucuronate [extracellular space] ⇌ D-glucuronate [periplasm]

541. glucuronate transport in via proton symport, periplasmatic (GLCURt2rpp)
   D-glucuronate [periplasm] + H+ [periplasm] ⇌ D-glucuronate [cytosol] + H+ [cytosol]

542. D-glucose diffusion extracellular to periplasm (GLC_Dtex)
   D-glucose [extracellular space] ⇌ D-glucose [periplasm]

543. D-glucose transport via ABC system, periplasmatic (GLCabcpp), EC 3.6.3.17
   ATP [cytosol] + D-glucose [periplasm] + H2O [cytosol] → ADP [cytosol] + D-glucose [cytosol] + H+ [cytosol] + phosphate [cytosol]

544. D-glucose transport via PEP:Pyr PTS, periplasmatic (GLCptspp)
   D-glucose [periplasm] + Phosphoenolpyruvate [cytosol] → D-Glucose 6-phosphate [cytosol] + Pyruvate [cytosol]

545. D-glucose transport in via proton symport, periplasmatic (GLCt2pp)
   D-glucose [periplasm] + H+ [periplasm] → D-glucose [cytosol] + H+ [cytosol]

546. L-glutamine diffusion extracellular to periplasm (GLN_Ltex)
   L-glutamine [extracellular space] ⇌ L-glutamine [periplasm]

547. L-glutamine transport via ABC system, periplasmatic (GLNabcpp), EC 3.6.3.21
   ATP [cytosol] + L-glutamine [periplasm] + H2O [cytosol] → ADP [cytosol] + L-glutamine [cytosol] + H+ [cytosol] + phosphate [cytosol]

548. L-glutamine reversible transport via proton symport, periplasmatic (GLNt2rpp)
   L-glutamine [periplasm] + H+ [periplasm] ⇌ L-glutamine [cytosol] + H+ [cytosol]

549. Galantamine Glucuronide diffusion extracellular to periplasm (GLTMN_GLCtex)
   Galantamine Glucuronide [extracellular space] ⇌ Galantamine Glucuronide [periplasm]

550. Glucuronate transport in via proton symport Galantamine Glucuronide, periplasmatic (GLTMN_GLCt2pp)
   Galantamine Glucuronide [periplasm] + H+ [periplasm] → Galantamine Glucuronide [cytosol] + H+ [cytosol]

551. beta-glucuronidase reaction product export Galantamine, periplasmatic (GLTMNtepp)
   Galantamine [cytosol] → Galantamine [periplasm]

552. Galantamine diffusion extracellular to periplasm (GLTMNtex)
   Galantamine [extracellular space] ⇌ Galantamine [periplasm]

553. L-glutamate diffusion extracellular to periplasm (GLU_Ltex)
   L-glutamate [extracellular space] ⇌ L-glutamate [periplasm]

554. L-glutamate transport via ABC system, periplasmatic (GLUabcpp), EC 3.6.3.21
   ATP [cytosol] + L-glutamate [periplasm] + H2O [cytosol] → ADP [cytosol] + L-glutamate [cytosol] + H+ [cytosol] + phosphate [cytosol]

555. L-glutamate transport in via proton symport, periplasmatic (GLUt2pp)
   L-glutamate [periplasm] + H+ [periplasm] → L-glutamate [cytosol] + H+ [cytosol]

556. Major Facilitator (Mfs) Tcdb:2.A.18.6.3, periplasmatic (r1144pp)
   L-glutamate [periplasm] + Sodium [periplasm] → L-glutamate [cytosol] + Sodium [cytosol]

557. Glycyl-L-asparagine diffusion extracellular to periplasm (GLYASNtex)
   Glycyl-L-asparagine [extracellular space] ⇌ Glycyl-L-asparagine [periplasm]

558. Glycyl-L-asparagine transport via ABC system, periplasmatic (GLYASNabcpp)
   ATP [cytosol] + Glycyl-L-asparagine [periplasm] + H2O [cytosol] → ADP [cytosol] + Glycyl-L-asparagine [cytosol] + H+ [cytosol] + phosphate [cytosol]

559. Glycyl-L-aspartate diffusion extracellular to periplasm (GLYASPtex)
   Glycyl-L-aspartate [extracellular space] ⇌ Glycyl-L-aspartate [periplasm]

560. Glycyl-L-aspartate transport via ABC system, periplasmatic (GLYASPabcpp)
   ATP [cytosol] + Glycyl-L-aspartate [periplasm] + H2O [cytosol] → ADP [cytosol] + Glycyl-L-aspartate [cytosol] + H+ [cytosol] + phosphate [cytosol]

561. glycine betaine diffusion extracellular to periplasm (GLYBtex)
   glycine betaine [extracellular space] ⇌ glycine betaine [periplasm]

562. Glycine betaine transport via ABC system, periplasmatic (GLYBabcpp)
   ATP [cytosol] + glycine betaine [periplasm] + H2O [cytosol] → ADP [cytosol] + glycine betaine [cytosol] + H+ [cytosol] + phosphate [cytosol]

563. Glycine betaine transport via proton symport, reversible, periplasmatic (GLYBt2rpp)
   glycine betaine [periplasm] + H+ [periplasm] ⇌ glycine betaine [cytosol] + H+ [cytosol]

564. Glycerol 3-phosphate diffusion extracellular to periplasm (GLYC3Ptex)
   Glycerol 3-phosphate [extracellular space] ⇌ Glycerol 3-phosphate [periplasm]

565. sn-Glycerol 3-phosphate transport via ABC system, periplasmatic (GLYC3Pabcpp), EC 3.6.3.20
   ATP [cytosol] + Glycerol 3-phosphate [periplasm] + H2O [cytosol] → ADP [cytosol] + Glycerol 3-phosphate [cytosol] + H+ [cytosol] + phosphate [cytosol]